A KEGG organism pathway
Organism: Pseudomonas solani Sm006 (Prokaryotes > Bacteria > other Gammaproteobacteria > Pseudomonas) (part 9 of 10)
Genes are placed on KEGG's reference pathway by orthology. The organism may not use every step.

Further reactions:
  NAD+ <=> Nicotinamide. NAD+ + Protein N6-acetyl-L-lysine + H2O <=> Nicotinamide + Protein lysine + O-Acetyl-ADP-ribose + H+ (R10634, EC 2.3.1.286). Catalysed by NAD-dependent protein deacetylase/lipoamidase: cobB2, cobB1.
  NAD+ <=> NADP+. NADPH + NAD+ + H+ <=> NADP+ + NADH + H+ (R13176, EC 7.1.1.1). Catalysed by proton-translocating NAD(P)+ transhydrogenase subunit alpha: pntAA (PSm6_18900), pntAB (PSm6_18910); proton-translocating NAD(P)+ transhydrogenase subunit beta: pntB (PSm6_18920).
  dGDP <=> dGTP. dGTP + Pyruvate <=> dGDP + Phosphoenolpyruvate (R01858, EC 2.7.1.40). Catalysed by pyruvate kinase: pykA, pykF.
  dGDP <=> dGMP. ATP + dGMP <=> ADP + dGDP (R02090, EC 2.7.4.8). Catalysed by guanylate kinase: gmk.
  dCDP <=> dCMP. ATP + dCMP <=> ADP + dCDP (R01665, EC 2.7.4.25). Catalysed by CMP/dCMP kinase: cmk.
  4-Methyl-2-oxopentanoate <=> L-Leucine. L-Leucine + H2O + NAD+ <=> 4-Methyl-2-oxopentanoate + Ammonia + NADH + H+ (R01088, EC 1.4.1.9). Catalysed by leucine dehydrogenase: ldh_1, ldh_2.
  Links Enzyme N6-(lipoyl)lysine + 4-Methyl-2-oxopentanoate and [Dihydrolipoyllysine-residue (2-methylpropanoyl)transferase] S-(3-methylbutanoyl)dihydrolipoyllysine. 4-Methyl-2-oxopentanoate + Enzyme N6-(lipoyl)lysine <=> [Dihydrolipoyllysine-residue (2-methylpropanoyl)transferase] S-(3-methylbutanoyl)dihydrolipoyllysine + CO2 (R01702, EC 1.2.4.4). Catalysed by 2-oxoisovalerate dehydrogenase E1 component subunit alpha: PSm6_10380; 2-oxoisovalerate dehydrogenase E1 component subunit beta: PSm6_10370.
  GDP-mannose <=> GDP-D-mannuronate. GDP-mannose + H2O + 2 NAD+ <=> GDP-D-mannuronate + 2 NADH + 2 H+ (R00880, EC 1.1.1.132). Catalysed by GDP-mannose 6-dehydrogenase: algD (PSm6_09920).
  GDP-D-mannuronate <=> (beta-D-Mannuronate)n. GDP-D-mannuronate + (beta-D-Mannuronate)n <=> (beta-D-Mannuronate)n + GDP (R08692, EC 2.4.1.33). Catalysed by mannuronan synthase: alg8 (PSm6_09930); mannuronan synthase: PSm6_09940.
  (beta-D-Mannuronate)n <=> (Alginate)n (R08693, EC 5.1.3.37). Catalysed by mannuronan 5-epimerase: algG (PSm6_09970).
  (Alginate)n <=> Oligouronide with 4-deoxy-alpha-L-erythro-hex-4-enopyranuronosyl group (R03706, EC 4.2.2.3). Catalysed by poly(beta-D-mannuronate) lyase: algL (PSm6_09990).
  L-Alanine <=> Pyruvate. L-Alanine + NAD+ + H2O <=> Pyruvate + Ammonia + NADH + H+ (R00396, EC 1.4.1.1). Catalysed by alanine dehydrogenase: ald (PSm6_50040).
  L-Alanine <=> D-Alanine (R00401, EC 5.1.1.1). Catalysed by alanine racemase: PSm6_14440, alr (PSm6_21980).
  (1R,6S)-1,6-Dihydroxycyclohexa-2,4-diene-1-carboxylate <=> Benzoate. Benzoate + NADPH + H+ + Oxygen <=> (1R,6S)-1,6-Dihydroxycyclohexa-2,4-diene-1-carboxylate + NADP+ (R05622, EC 1.14.12.10). Catalysed by benzoate/toluate 1,2-dioxygenase subunit alpha: xylX; benzoate/toluate 1,2-dioxygenase subunit beta: xylY; benzoate/toluate 1,2-dioxygenase reductase component: xylZ.
  L-Citrulline <=> L-Arginine. L-Arginine + H2O <=> L-Citrulline + Ammonia (R00552, EC 3.5.3.6). Catalysed by arginine deiminase: arcA (PSm6_16940).
  4-Guanidinobutanamide <=> 4-Guanidinobutanoate. 4-Guanidinobutanamide + H2O <=> 4-Guanidinobutanoate + Ammonia (R03180, EC 3.5.1.4). Catalysed by amidase: PSm6_22770, amiE, PSm6_33440, PSm6_34570, PSm6_49260, PSm6_57430.
  4-Guanidinobutanoate <=> 4-Aminobutanoate. 4-Guanidinobutanoate + H2O <=> 4-Aminobutanoate + Urea (R01990, EC 3.5.3.7). Catalysed by guanidinobutyrase: gbuA (PSm6_41210).
  L-Arginine <=> D-Arginine (R00567, EC 5.1.1.10). Catalysed by amino-acid racemase: PSm6_15350.
  4-Guanidinobutanal <=> 4-Guanidinobutanoate. 4-Guanidinobutanal + NAD+ + H2O <=> 4-Guanidinobutanoate + NADH + H+ (R03177, EC 1.2.1.54). Catalysed by 4-guanidinobutyraldehyde dehydrogenase / NAD-dependent aldehyde dehydrogenase: PSm6_21910.
  L-Arginine <=> 5-Guanidino-2-oxopentanoate. L-Arginine + Pyruvate <=> 5-Guanidino-2-oxopentanoate + L-Alanine (R08197, EC 2.6.1.84). Catalysed by arginine:pyruvate transaminase: aruH (PSm6_23060).
  Indole <=> L-Tryptophan. L-Serine + Indole <=> L-Tryptophan + H2O (R00674, EC 4.2.1.20). Catalysed by tryptophan synthase alpha chain: trpA; tryptophan synthase beta chain: trpB.
  3-Dehydroshikimate <=> Shikimate. Shikimate + NAD+ <=> 3-Dehydroshikimate + NADH + H+ (R06847, EC 1.1.1.24). Catalysed by quinate/shikimate dehydrogenase (NAD+): aroE_3 (PSm6_53400).
  Pyridoxal phosphate <=> Pyridoxamine phosphate. Pyridoxamine phosphate + H2O + Oxygen <=> Pyridoxal phosphate + Ammonia + Hydrogen peroxide (R00277, EC 1.4.3.5). Catalysed by pyridoxamine 5'-phosphate oxidase: pdxH.
  Pyridoxamine phosphate <=> Pyridoxamine. ATP + Pyridoxamine <=> ADP + Pyridoxamine phosphate (R02493, EC 2.7.1.35). Catalysed by pyridoxine kinase: pdxY.
  D-Glucono-1,5-lactone <=> D-Glucose. D-Glucose + Ubiquinone <=> D-Glucono-1,5-lactone + Ubiquinol (R06620, EC 1.1.5.2). Catalysed by quinoprotein glucose dehydrogenase: PSm6_51030.
  O-Phospho-L-serine <=> L-Cysteine. O-Phospho-L-serine + Hydrogen sulfide <=> L-Cysteine + Orthophosphate (R07274, EC 2.5.1.47). Catalysed by cysteine synthase: PSm6_01900, cysM, PSm6_35640, cysK.
  Tryptamine <=> Indole-3-acetaldehyde. Tryptamine + H2O + Oxygen <=> Indole-3-acetaldehyde + Ammonia + Hydrogen peroxide (R02173, EC 1.4.3.4). Catalysed by monoamine oxidase: aofH, PSm6_20380, PSm6_24540, PSm6_51700.
  Thymine <=> Thymidine. Thymidine + Orthophosphate <=> Thymine + 2-Deoxy-D-ribose 1-phosphate (R01570, EC 2.4.2.2, 2.4.2.4). Catalysed by thymidine phosphorylase: PSm6_12160; purine/pyrimidine-nucleoside phosphorylase: PSm6_60600.
  dTTP <=> dTMP. dTTP + H2O <=> dTMP + Diphosphate (R11323, EC 3.6.1.9, 3.6.1.-). Catalysed by nucleoside triphosphate diphosphatase: PSm6_06630; nucleoside triphosphate pyrophosphatase: PSm6_32100.
  dTMP <=> Thymine. dTMP + H2O <=> Thymine + 2-Deoxy-D-ribose 1-phosphate (R12956, EC 3.2.2.10). Catalysed by pyrimidine/purine-5'-nucleotide nucleosidase: PSm6_57190.
  Thymidine <=> dTMP. dTMP + H2O <=> Thymidine + Orthophosphate (R01569, EC 3.1.3.5). Catalysed by 5'-nucleotidase: PSm6_12200, PSm6_40240; 5'/3'-nucleotidase: surE.
  7,8-Diaminononanoate <=> 8-Amino-7-(carboxyamino)nonanoate. 7,8-Diaminononanoate + CO2 <=> 8-Amino-7-(carboxyamino)nonanoate (R12933, EC 6.3.3.3). Catalysed by dethiobiotin synthetase: bioD.
  3-Hydroxypimeloyl-CoA <=> 3-Oxopimeloyl-CoA. 3-Hydroxypimeloyl-CoA + NAD+ <=> 3-Oxopimeloyl-CoA + NADH + H+ (R05305, EC 1.1.1.35). Catalysed by 3-hydroxyacyl-CoA dehydrogenase / enoyl-CoA hydratase / 3-hydroxybutyryl-CoA epimerase: PSm6_59350; 3-hydroxyacyl-CoA dehydrogenase / enoyl-CoA hydratase / 3-hydroxybutyryl-CoA epimerase / enoyl-CoA isomerase: fadB.
  3-Oxopimeloyl-CoA <=> Glutaryl-CoA. 3-Oxopimeloyl-CoA + CoA <=> Glutaryl-CoA + Acetyl-CoA (R05586, EC 2.3.1.16). Catalysed by acetyl-CoA acyltransferase: PSm6_04040, fadA, PSm6_43360.
  Biotin <=> Biotinyl-5'-AMP. ATP + Biotin <=> Diphosphate + Biotinyl-5'-AMP (R01074, EC 6.3.4.15). Catalysed by BirA family transcriptional regulator, biotin operon repressor / biotin---[acetyl-CoA-carboxylase] ligase: birA (PSm6_26950).
  Biotinyl-5'-AMP <=> Holo-[carboxylase]. Biotinyl-5'-AMP + Apo-[carboxylase] <=> AMP + Holo-[carboxylase] (R05145, EC 6.3.4.15). Catalysed by BirA family transcriptional regulator, biotin operon repressor / biotin---[acetyl-CoA-carboxylase] ligase: birA.
  (S)-Ureidoglycine <=> (S)-Ureidoglycolate. (S)-Ureidoglycine + H2O <=> (S)-Ureidoglycolate + Ammonia (R05554, EC 3.5.3.26). Catalysed by (S)-ureidoglycine aminohydrolase: PSm6_04490.
  (S)-Ureidoglycolate <=> Urea. (S)-Ureidoglycolate <=> Glyoxylate + Urea (R00776, EC 4.3.2.3). Catalysed by ureidoglycolate lyase: allA (PSm6_42960).
  Urea <=> Urea-1-carboxylate. ATP + Urea + HCO3- <=> ADP + Orthophosphate + Urea-1-carboxylate (R00774, EC 6.3.4.6). Catalysed by urea/guanidine carboxylase: PSm6_57740.
  Urea-1-carboxylate <=> CO2. Urea-1-carboxylate + H2O <=> 2 CO2 + 2 Ammonia (R00005, EC 3.5.1.54). Catalysed by allophanate hydrolase: PSm6_56510.
  Urea <=> HCO3-. Urea + 2 H2O <=> HCO3- + 2 Ammonia (R13420, EC 3.5.1.5). Catalysed by urease subunit alpha: ureC2 (PSm6_13910); urease subunit beta: ureB (PSm6_13900); urease subunit gamma: ureA (PSm6_13880).
  HCO3- <=> CO2. HCO3- + H+ <=> CO2 + H2O (R10092, EC 4.2.1.1). Catalysed by carbonic anhydrase: PSm6_11780, PSm6_20690, PSm6_20700, PSm6_38300.
  alpha-Maltose 1-phosphate <=> Amylose. alpha-Maltose 1-phosphate + Amylose(n) <=> Orthophosphate + Amylose(n+2) (R09994, EC 2.4.99.16). Catalysed by starch synthase (maltosyl-transferring): glgE (PSm6_50470).
  Maltose <=> D-Glucose. Amylose + n D-Glucose <=> n Maltose (R05196, EC 2.4.1.25). Catalysed by 4-alpha-glucanotransferase: PSm6_50950.
  S-Adenosyl-L-homocysteine <=> S-Inosyl-L-homocysteine. S-Adenosyl-L-homocysteine + H2O <=> S-Inosyl-L-homocysteine + Ammonia (R00193, EC 3.5.4.28). Catalysed by 5-methylthioadenosine/S-adenosylhomocysteine deaminase: PSm6_37300.
  Tetrahydrobiopterin <=> 4a-Hydroxytetrahydrobiopterin. L-Phenylalanine + Tetrahydrobiopterin + Oxygen <=> L-Tyrosine + 4a-Hydroxytetrahydrobiopterin (R07211, EC 1.14.16.1). Catalysed by phenylalanine-4-hydroxylase: phhA.
  4a-Hydroxytetrahydrobiopterin <=> Dihydrobiopterin. 4a-Hydroxytetrahydrobiopterin <=> Dihydrobiopterin + H2O (R04734, EC 4.2.1.96). Catalysed by 4a-hydroxytetrahydrobiopterin dehydratase: PSm6_03780.
  Tetrahydrobiopterin <=> 7,8-Dihydrobiopterin. Tetrahydrobiopterin + NADP+ <=> 7,8-Dihydrobiopterin + NADPH + H+ (R11765, EC 1.5.1.3). Catalysed by dihydrofolate reductase: folA.
  O-Acetyl-L-serine <=> S-Sulfo-L-cysteine. O-Acetyl-L-serine + Thiosulfate <=> S-Sulfo-L-cysteine + Acetate (R03132, EC 2.5.1.144). Catalysed by S-sulfo-L-cysteine synthase (O-acetyl-L-serine-dependent): PSm6_06670.
  Tyramine <=> 4-Hydroxyphenylacetaldehyde. Tyramine + H2O + Oxygen <=> 4-Hydroxyphenylacetaldehyde + Ammonia + Hydrogen peroxide (R02382, EC 1.4.3.4). Catalysed by monoamine oxidase: aofH, PSm6_20380, PSm6_24540, PSm6_51700.
  N-Acylsphingosine <=> Sphingomyelin. Sphingomyelin + H2O <=> N-Acylsphingosine + Choline phosphate (R02541, EC 3.1.4.12). Catalysed by sphingomyelin phosphodiesterase: PSm6_02290.
  Galactosylceramide <=> Sulfatide. Sulfatide + H2O <=> Galactosylceramide + Sulfate (R04856, EC 3.1.6.1). Catalysed by arylsulfatase: atsA_1 (PSm6_18310).
  Reduced FMN <=> FMN. Reduced FMN + NADP+ <=> FMN + NADPH + H+ (R05706, EC 1.5.1.38). Catalysed by FMN reductase: PSm6_17540, PSm6_41280, msuE, PSm6_55270.
  Reduced FMN <=> Dimethylbenzimidazole. Reduced FMN + Oxygen <=> Dimethylbenzimidazole + D-Erythrose 4-phosphate + H2O (R09083, EC 1.13.11.79). Catalysed by 5,6-dimethylbenzimidazole synthase: PSm6_02370.
  Reduced FMN <=> Prenylated FMNH2. Dimethylallyl phosphate + Reduced FMN <=> Prenylated FMNH2 + Orthophosphate (R11225, EC 2.5.1.129). Catalysed by flavin prenyltransferase: ubiX_1, ubiX_2.
  2-Hydroxyhepta-2,4-dienedioate <=> 2,4-Dihydroxyhept-2-enedioate. 2-Hydroxyhepta-2,4-dienedioate + H2O <=> 2,4-Dihydroxyhept-2-enedioate (R06897, EC 4.2.1.-). Catalysed by 2-oxo-hept-3-ene-1,7-dioate hydratase: hpcG (PSm6_54060).
  2-Oxohept-3-enedioate <=> 2,4-Dihydroxyhept-2-enedioate. 2-Oxohept-3-enedioate + H2O <=> 2,4-Dihydroxyhept-2-enedioate (R04132, EC 4.2.1.-). Catalysed by 2-oxo-hept-3-ene-1,7-dioate hydratase: hpcG.
  Methylamine <=> Formaldehyde. Methylamine + H2O + 2 Amicyanin <=> Formaldehyde + Ammonia + 2 Reduced amicyanin + 2 H+ (R00606, EC 1.4.9.1). Catalysed by quinohemoprotein amine dehydrogenase: PSm6_45540; methylamine dehydrogenase light chain: PSm6_50130; methylamine dehydrogenase heavy chain: PSm6_50160.
  Formaldehyde <=> Formate. Formaldehyde + NAD+ + H2O <=> Formate + NADH + H+ (R00604, EC 1.2.1.46). Catalysed by glutathione-independent formaldehyde dehydrogenase: PSm6_25440.
  S-(Hydroxymethyl)glutathione <=> S-Formylglutathione. S-(Hydroxymethyl)glutathione + NAD+ <=> S-Formylglutathione + NADH + H+ (R06983, EC 1.1.1.284). Catalysed by S-(hydroxymethyl)glutathione dehydrogenase / alcohol dehydrogenase: adhC.
  S-Formylglutathione <=> Formate. S-Formylglutathione + H2O <=> Formate + Glutathione (R00527, EC 3.1.2.12). Catalysed by S-formylglutathione hydrolase: PSm6_07220.
  Molybdoenzyme molybdenum cofactor <=> Guanylyl molybdenum cofactor. Molybdoenzyme molybdenum cofactor + GTP <=> Guanylyl molybdenum cofactor + Diphosphate (R11581, EC 2.7.7.77). Catalysed by molybdenum cofactor guanylyltransferase: mobA (PSm6_38670).
  Molybdoenzyme molybdenum cofactor <=> Cytidylyl molybdenum cofactor. Molybdoenzyme molybdenum cofactor + CTP <=> Cytidylyl molybdenum cofactor + Diphosphate (R11582, EC 2.7.7.76). Catalysed by molybdenum cofactor cytidylyltransferase: PSm6_30400.
  Dopamine <=> 3,4-Dihydroxyphenylacetaldehyde. Dopamine + H2O + Oxygen <=> 3,4-Dihydroxyphenylacetaldehyde + Ammonia + Hydrogen peroxide (R04300, EC 1.4.3.4). Catalysed by monoamine oxidase: aofH, PSm6_20380, PSm6_24540, PSm6_51700.
  3-Methoxytyramine <=> 3-Methoxy-4-hydroxyphenylacetaldehyde. 3-Methoxytyramine + H2O + Oxygen <=> 3-Methoxy-4-hydroxyphenylacetaldehyde + Hydrogen peroxide + Ammonia (R04890, EC 1.4.3.4). Catalysed by monoamine oxidase: aofH, PSm6_20380, PSm6_24540, PSm6_51700.
  5-Oxoproline <=> L-Glutamate. ATP + 5-Oxoproline + 2 H2O <=> ADP + Orthophosphate + L-Glutamate (R00251, EC 3.5.2.9). Catalysed by 5-oxoprolinase (ATP-hydrolysing) subunit A: PSm6_31750; 5-oxoprolinase (ATP-hydrolysing) subunit B: PSm6_31760.
  Propanoate <=> Propanoyl-CoA. ATP + Propanoate + CoA <=> AMP + Diphosphate + Propanoyl-CoA (R00925, EC 6.2.1.1). Catalysed by acetyl-CoA synthetase: acsA1, acsA2, PSm6_53580.
  Propanoate <=> Propanoyl-CoA. Acetyl-CoA + Propanoate <=> Acetate + Propanoyl-CoA (R00928, EC 2.8.3.1). Catalysed by propionate CoA-transferase: PSm6_26190.
  Propanoate <=> Propanoyl phosphate. ATP + Propanoate <=> ADP + Propanoyl phosphate (R01353, EC 2.7.2.1). Catalysed by acetate kinase: PSm6_10770.
  myo-Inositol 4-phosphate <=> myo-Inositol. myo-Inositol 4-phosphate + H2O <=> myo-Inositol + Orthophosphate (R01186, EC 3.1.3.25). Catalysed by myo-inositol-1(or 4)-monophosphatase: suhB.
  Agmatine <=> N-Carbamoylputrescine. Agmatine + H2O <=> N-Carbamoylputrescine + Ammonia (R01416, EC 3.5.3.12). Catalysed by agmatine deiminase: aguA (PSm6_17480), PSm6_34210, PSm6_34240.
  N-Carbamoylputrescine <=> Putrescine. N-Carbamoylputrescine + H2O <=> Putrescine + CO2 + Ammonia (R01152, EC 3.5.1.53). Catalysed by N-carbamoylputrescine amidase: PSm6_17460, PSm6_34220.
  4-Aminobutyraldehyde <=> 4-Aminobutanoate. 4-Aminobutyraldehyde + NAD+ + H2O <=> 4-Aminobutanoate + NADH + H+ (R02549, EC 1.2.1.19, 1.2.1.-). Catalysed by aminobutyraldehyde dehydrogenase: PSm6_08180, prr; 4-guanidinobutyraldehyde dehydrogenase / NAD-dependent aldehyde dehydrogenase: PSm6_21910.
  Putrescine <=> 4-Aminobutyraldehyde. Putrescine + Pyruvate <=> 4-Aminobutyraldehyde + L-Alanine (R08714, EC 2.6.1.113). Catalysed by putrescine---pyruvate transaminase: spuC (PSm6_23130), PSm6_23240.
  Spermidine <=> 1,3-Diaminopropane + 4-Aminobutyraldehyde. Spermidine + Oxygen + H2O <=> 1,3-Diaminopropane + 4-Aminobutyraldehyde + Hydrogen peroxide (R01914, EC 1.5.99.6). Catalysed by spermidine dehydrogenase: spdH (PSm6_08250).
  Spermidine <=> 1,3-Diaminopropane + 4-Aminobutyraldehyde. Spermidine + Acceptor + H2O <=> 1,3-Diaminopropane + 4-Aminobutyraldehyde + Reduced acceptor (R01915, EC 1.5.99.6). Catalysed by spermidine dehydrogenase: spdH.
  5-Hydroxy-N-formylkynurenine <=> 5-Hydroxykynurenine. 5-Hydroxy-N-formylkynurenine + H2O <=> 5-Hydroxykynurenine + Formate (R04911, EC 3.5.1.9). Catalysed by arylformamidase: PSm6_55100; arylformamidase: kynB.
  L-Noradrenaline <=> 3,4-Dihydroxymandelaldehyde. L-Noradrenaline + H2O + Oxygen <=> 3,4-Dihydroxymandelaldehyde + Ammonia + Hydrogen peroxide (R02532, EC 1.4.3.4). Catalysed by monoamine oxidase: aofH, PSm6_20380, PSm6_24540, PSm6_51700.
  3,4-Dihydroxymandelaldehyde <=> L-Adrenaline. L-Adrenaline + H2O + Oxygen <=> 3,4-Dihydroxymandelaldehyde + Methylamine + Hydrogen peroxide (R02919, EC 1.4.3.4). Catalysed by monoamine oxidase: aofH, PSm6_20380, PSm6_24540, PSm6_51700.
  L-Metanephrine <=> 3-Methoxy-4-hydroxyphenylglycolaldehyde. L-Metanephrine + H2O + Oxygen <=> 3-Methoxy-4-hydroxyphenylglycolaldehyde + Hydrogen peroxide + Methylamine (R04894, EC 1.4.3.4). Catalysed by monoamine oxidase: aofH, PSm6_20380, PSm6_24540, PSm6_51700.
  3,4-Dihydroxymandelaldehyde <=> 3,4-Dihydroxyphenylethyleneglycol. 3,4-Dihydroxyphenylethyleneglycol + NAD+ <=> 3,4-Dihydroxymandelaldehyde + NADH + H+ (R04880, EC 1.1.1.1). Catalysed by alcohol dehydrogenase: PSm6_59250; S-(hydroxymethyl)glutathione dehydrogenase / alcohol dehydrogenase: adhC; alcohol dehydrogenase, propanol-preferring: adhA.
  L-Normetanephrine <=> 3-Methoxy-4-hydroxyphenylglycolaldehyde. L-Normetanephrine + H2O + Oxygen <=> 3-Methoxy-4-hydroxyphenylglycolaldehyde + Ammonia + Hydrogen peroxide (R04893, EC 1.4.3.4). Catalysed by monoamine oxidase: aofH, PSm6_20380, PSm6_24540, PSm6_51700.
  Creatinine <=> N-Methylhydantoin. Creatinine + H2O <=> N-Methylhydantoin + Ammonia (R02922, EC 3.5.4.21). Catalysed by cytosine/creatinine deaminase: cdd.
  L-Glutamate 5-semialdehyde <=> L-Glutamate. L-Glutamate 5-semialdehyde + NAD+ + H2O <=> L-Glutamate + NADH + H+ (R00245, EC 1.2.1.88). Catalysed by RHH-type transcriptional regulator, proline utilization regulon repressor / proline dehydrogenase / delta 1-pyrroline-5-carboxylate dehydrogenase: PSm6_43540.
  3'-Phosphoadenylyl sulfate <=> Adenylyl sulfate. 3'-Phosphoadenylyl sulfate + H2O <=> Adenylyl sulfate + Orthophosphate (R00508, EC 3.1.3.7). Catalysed by 3'(2'), 5'-bisphosphate nucleotidase: PSm6_16980.
  sn-Glycerol 3-phosphate <=> Glycerone phosphate. sn-Glycerol 3-phosphate + NAD+ <=> Glycerone phosphate + NADH + H+ (R00842, EC 1.1.1.94). Catalysed by glycerol-3-phosphate dehydrogenase (NAD(P)+): gpsA (PSm6_60110).
  sn-Glycerol 3-phosphate <=> Glycerone phosphate. sn-Glycerol 3-phosphate + NADP+ <=> Glycerone phosphate + NADPH + H+ (R00844, EC 1.1.1.94). Catalysed by glycerol-3-phosphate dehydrogenase (NAD(P)+): gpsA.
  sn-Glycerol 3-phosphate <=> Glycerol. ATP + Glycerol <=> ADP + sn-Glycerol 3-phosphate (R00847, EC 2.7.1.30). Catalysed by glycerol kinase: glpK1 (PSm6_34910).
  sn-Glycerol 3-phosphate <=> Glycerone phosphate. sn-Glycerol 3-phosphate + FAD <=> Glycerone phosphate + FADH2 (R00848, EC 1.1.5.3). Catalysed by glycerol-3-phosphate dehydrogenase: glpD (PSm6_34880), PSm6_38720.
  sn-Glycerol 3-phosphate <=> 1-Acyl-sn-glycerol 3-phosphate. Acyl phosphate + sn-Glycerol 3-phosphate <=> 1-Acyl-sn-glycerol 3-phosphate + Orthophosphate (R12241, EC 2.3.1.275). Catalysed by acyl phosphate:glycerol-3-phosphate acyltransferase: plsY (PSm6_26450).
  Acylglycerone phosphate <=> O-Alkylglycerone phosphate. Acylglycerone phosphate + Long-chain alcohol <=> O-Alkylglycerone phosphate + Long-chain acid anion (R04311, EC 2.5.1.26). Catalysed by alkyldihydroxyacetonephosphate synthase: PSm6_38710.
  1,2-Diacyl-sn-glycerol <=> Phosphatidate. ATP + 1,2-Diacyl-sn-glycerol <=> ADP + Phosphatidate (R02240, EC 2.7.1.107). Catalysed by diacylglycerol kinase (ATP): dgkA (PSm6_07010).
  3-(Methylthio)propanoate <=> 1,2-Dihydroxy-5-(methylthio)pent-1-en-3-one. 1,2-Dihydroxy-5-(methylthio)pent-1-en-3-one + Oxygen <=> 3-(Methylthio)propanoate + Formate + CO (R07363, EC 1.13.11.53). Catalysed by 1,2-dihydroxy-3-keto-5-methylthiopentene dioxygenase: mtnD.
  1-Aminocyclopropane-1-carboxylate <=> 2-Oxobutanoate. 1-Aminocyclopropane-1-carboxylate + H2O <=> 2-Oxobutanoate + Ammonia (R00997, EC 3.5.99.7). Catalysed by 1-aminocyclopropane-1-carboxylate deaminase: PSm6_38090.
  Phytic acid <=> D-myo-Inositol 1,2,4,5,6-pentakisphosphate. Phytic acid + H2O <=> D-myo-Inositol 1,2,4,5,6-pentakisphosphate + Orthophosphate (R03371, EC 3.1.3.8). Catalysed by 3-phytase: PSm6_26030.
  Ethanolamine <=> Acetaldehyde. Ethanolamine <=> Acetaldehyde + Ammonia (R00749, EC 4.3.1.7). Catalysed by ethanolamine ammonia-lyase large subunit: eutB_1 (PSm6_29000), eutB_2 (PSm6_39820); ethanolamine ammonia-lyase small subunit: eutC_1 (PSm6_28990), eutC_2 (PSm6_39810).
  CDP-diacylglycerol <=> Phosphatidylglycerophosphate. CDP-diacylglycerol + sn-Glycerol 3-phosphate <=> CMP + Phosphatidylglycerophosphate (R01801, EC 2.7.8.5). Catalysed by CDP-diacylglycerol---glycerol-3-phosphate 3-phosphatidyltransferase: pgsA (PSm6_47770).
  Phosphatidylglycerophosphate <=> Phosphatidylglycerol. Phosphatidylglycerophosphate + H2O <=> Phosphatidylglycerol + Orthophosphate (R02029, EC 3.1.3.27). Catalysed by phosphatidylglycerophosphatase A: PSm6_27870.
  Cardiolipin <=> Phosphatidylglycerol. 2 Phosphatidylglycerol <=> Cardiolipin + Glycerol (R07390, EC 2.7.8.-). Catalysed by cardiolipin synthase A/B: PSm6_33480, clsB (PSm6_50830).
  Cardiolipin <=> Phosphatidylglycerol. Phosphatidylglycerol + Phosphatidylethanolamine <=> Cardiolipin + Ethanolamine (R11062, EC 2.7.8.-). Catalysed by cardiolipin synthase C: PSm6_21930.
  D-Glucose 6-phosphate <=> D-Glucose. ATP + D-Glucose <=> ADP + D-Glucose 6-phosphate (R00299, EC 2.7.1.2). Catalysed by glucokinase: glk.
  D-Glucose 6-phosphate <=> D-Fructose 6-phosphate (R00771, EC 5.3.1.9). Catalysed by glucose-6-phosphate isomerase: pgi.
  Glutathione <=> Cys-Gly. Glutathione + H2O <=> Cys-Gly + L-Glutamate (R00494, EC 3.4.19.13). Catalysed by gamma-glutamyltranspeptidase / glutathione hydrolase: PSm6_23940.
  Cys-Gly <=> Glycine + L-Cysteine. Cys-Gly + H2O <=> L-Cysteine + Glycine (R00899, EC 3.4.11.1, 3.4.11.2). Catalysed by leucyl aminopeptidase: pepA (PSm6_09500); aminopeptidase N: pepN (PSm6_38190).
  Glutathione <=> (5-L-Glutamyl)-L-amino acid. Glutathione + L-Amino acid <=> Cys-Gly + (5-L-Glutamyl)-L-amino acid (R01262, EC 2.3.2.2). Catalysed by gamma-glutamyltranspeptidase / glutathione hydrolase: PSm6_23940.
  Glutathione <=> R-S-Glutathione. RX + Glutathione <=> Halide + R-S-Glutathione (R03522, EC 2.5.1.18). Catalysed by glutathione S-transferase: PSm6_06930, PSm6_22340, PSm6_32910, attY (PSm6_34380), PSm6_38580, PSm6_56550, PSm6_57970, PSm6_58410, PSm6_59840.
  R-S-Glutathione <=> R-S-Cysteinylglycine. R-S-Glutathione + H2O <=> R-S-Cysteinylglycine + L-Glutamate (R03916, EC 2.3.2.2). Catalysed by gamma-glutamyltranspeptidase / glutathione hydrolase: PSm6_23940.
  R-S-Cysteinylglycine <=> S-Substituted L-cysteine. R-S-Cysteinylglycine + H2O <=> S-Substituted L-cysteine + Glycine (R04951, EC 3.4.11.1, 3.4.11.2). Catalysed by leucyl aminopeptidase: pepA; aminopeptidase N: pepN.
  Glutathione disulfide <=> Glutathione. 2 Glutathione + NADP+ <=> Glutathione disulfide + NADPH + H+ (R00115, EC 1.8.1.7). Catalysed by glutathione reductase (NADPH): gor (PSm6_47840).
  Glutathione <=> 5-Oxoproline + Cys-Gly. Glutathione <=> Cys-Gly + 5-Oxoproline (R11861, EC 4.3.2.7). Catalysed by glutathione-specific gamma-glutamylcyclotransferase: PSm6_41440.
  Glutathione disulfide <=> Glutathione. Hydrogen peroxide + 2 Glutathione <=> Glutathione disulfide + 2 H2O (R00274, EC 1.11.1.9). Catalysed by glutathione peroxidase: PSm6_02240, PSm6_10730, PSm6_58470.
  L-Fuculose 1-phosphate <=> Glycerone phosphate. L-Fuculose 1-phosphate <=> Glycerone phosphate + (S)-Lactaldehyde (R02262, EC 4.1.2.17). Catalysed by L-fuculose-phosphate aldolase: PSm6_31400.
  Nitroalkane <=> Nitrite. Ethylnitronate + Oxygen + Reduced FMN <=> Acetaldehyde + Nitrite + FMN + H2O (R00025, EC 1.13.12.16). Catalysed by nitronate monooxygenase: PSm6_00760, PSm6_26870, PSm6_51340.
  Peptide <=> L-Proline. Peptide + H2O <=> L-Proline + Peptide (R00135, EC 3.4.11.5). Catalysed by proline iminopeptidase: PSm6_16100.
  4-Hydroxy-2-oxoglutarate <=> Glyoxylate. 4-Hydroxy-2-oxoglutarate <=> Pyruvate + Glyoxylate (R00470, EC 4.1.3.42). Catalysed by 2-dehydro-3-deoxyphosphogluconate aldolase / (4S)-4-hydroxy-2-oxoglutarate aldolase: PSm6_37670, eda-1.
  L-Asparagine <=> L-Aspartate. L-Asparagine + H2O <=> L-Aspartate + Ammonia (R00485, EC 3.5.1.1). Catalysed by L-asparaginase: ansA (PSm6_19350).
  Formamide <=> Ammonia. Formamide + H2O <=> Formate + Ammonia (R00524, EC 3.5.1.49). Catalysed by formamidase: fmdA (PSm6_27990).
  L-Asparagine <=> L-Aspartate. ATP + L-Aspartate + L-Glutamine + H2O <=> AMP + Diphosphate + L-Asparagine + L-Glutamate (R00578, EC 6.3.5.4). Catalysed by asparagine synthase (glutamine-hydrolysing): asnB_1 (PSm6_04120), asnB_2 (PSm6_37420).
  ITP <=> IMP. ITP + H2O <=> IMP + Diphosphate (R00720, EC 3.6.1.66). Catalysed by XTP/dITP diphosphohydrolase: PSm6_24190; nucleoside triphosphate diphosphatase: PSm6_06630.
  ITP <=> IDP. ATP + IDP <=> ADP + ITP (R00722, EC 2.7.4.6). Catalysed by nucleoside-diphosphate kinase: ndk.
  Ethanol <=> Acetaldehyde. Ethanol + NADP+ <=> Acetaldehyde + NADPH + H+ (R00746, EC 1.1.1.2). Catalysed by alcohol dehydrogenase (NADP+): PSm6_57110.
  Ethanol <=> Acetaldehyde. Ethanol + NAD+ <=> Acetaldehyde + NADH + H+ (R00754, EC 1.1.1.1). Catalysed by alcohol dehydrogenase: PSm6_59250; S-(hydroxymethyl)glutathione dehydrogenase / alcohol dehydrogenase: adhC; alcohol dehydrogenase, propanol-preferring: adhA.
  ADP-ribose <=> D-Ribose 5-phosphate. ADP-ribose + H2O <=> AMP + D-Ribose 5-phosphate (R01054, EC 3.6.1.13, 3.6.1.-). Catalysed by ADP-ribose diphosphatase: aspP (PSm6_14880); ADP compounds hydrolase: PSm6_16990.
  Butanal <=> Butanoyl-CoA. Butanal + CoA + NAD+ <=> Butanoyl-CoA + NADH + H+ (R01172, EC 1.2.1.10). Catalysed by acetaldehyde dehydrogenase: mhpF.
  O-Acetyl-L-homoserine <=> L-Homocysteine. O-Acetyl-L-homoserine + Hydrogen sulfide <=> L-Homocysteine + Acetate (R01287, EC 2.5.1.49). Catalysed by O-acetylhomoserine (thiol)-lyase: metY.
  2-Oxosuccinamate <=> Oxaloacetate. 2-Oxosuccinamate + H2O <=> Oxaloacetate + Ammonia (R00348, EC 3.5.1.3). Catalysed by omega-amidase: PSm6_09170.
  Acyl-[acyl-carrier protein] <=> trans-2,3-Dehydroacyl-[acyl-carrier protein]. Acyl-[acyl-carrier protein] + NADP+ <=> trans-2,3-Dehydroacyl-[acyl-carrier protein] + NADPH + H+ (R01404, EC 1.3.1.10). Catalysed by enoyl-[acyl-carrier protein] reductase I: PSm6_01650.
  5-Methylcytosine <=> Thymine. 5-Methylcytosine + H2O <=> Thymine + Ammonia (R01411, EC 3.5.4.1). Catalysed by cytosine/creatinine deaminase: cdd.
  Cob(I)alamin <=> Cobamide coenzyme. ATP + Cob(I)alamin <=> Triphosphate + Cobamide coenzyme (R01492, EC 2.5.1.17). Catalysed by cob(I)alamin adenosyltransferase: PSm6_32930; cob(I)alamin adenosyltransferase: cobO.
  2-Amino-2-deoxy-D-gluconate <=> 2-Dehydro-3-deoxy-D-gluconate. 2-Amino-2-deoxy-D-gluconate <=> 2-Dehydro-3-deoxy-D-gluconate + Ammonia (R01544, EC 4.3.1.9). Catalysed by glucosaminate ammonia-lyase: trxB2 (PSm6_10660).
  Deoxycytidine <=> dCMP. dCMP + H2O <=> Deoxycytidine + Orthophosphate (R01664, EC 3.1.3.5). Catalysed by 5'-nucleotidase: PSm6_12200, PSm6_40240; 5'/3'-nucleotidase: surE.
  Pyridoxal <=> Pyridoxamine. Pyridoxamine + H2O + Oxygen <=> Pyridoxal + Ammonia + Hydrogen peroxide (R01710, EC 1.4.3.5). Catalysed by pyridoxamine 5'-phosphate oxidase: pdxH.
  Pyridoxal <=> Pyridoxine. Pyridoxine + Oxygen <=> Pyridoxal + Hydrogen peroxide (R01711, EC 1.4.3.5). Catalysed by pyridoxamine 5'-phosphate oxidase: pdxH.
  (R)-S-Lactoylglutathione <=> (R)-Lactate. (R)-S-Lactoylglutathione + H2O <=> Glutathione + (R)-Lactate (R01736, EC 3.1.2.6). Catalysed by hydroxyacylglutathione hydrolase: gloB (PSm6_01570), PSm6_10840.
  O-Acetyl-L-homoserine <=> L-Homoserine. Acetyl-CoA + L-Homoserine <=> CoA + O-Acetyl-L-homoserine (R01776, EC 2.3.1.31). Catalysed by homoserine O-acetyltransferase/O-succinyltransferase: metX.
  Quinate <=> 3-Dehydroquinate. Quinate + NAD+ <=> 3-Dehydroquinate + NADH + H+ (R01872, EC 1.1.1.24). Catalysed by quinate/shikimate dehydrogenase (NAD+): aroE_3.

The pathway described above: Metabolic pathways - Pseudomonas solani Sm006
KEGG pathway psoa01100
